A KEGG organism pathway
Organism: Corynebacterium ulcerans 131002 (Prokaryotes > Bacteria > Actinomycetota > Corynebacterium)
Projected from a reference pathway through KEGG orthologs, so not all of it need apply to this organism.

[Reaction sequence 1]
Step 1: Pyruvate + Thiamin diphosphate => 2-(alpha-Hydroxyethyl)thiamine diphosphate. Pyruvate + Thiamin diphosphate <=> 2-(alpha-Hydroxyethyl)thiamine diphosphate + CO2 (R00014, EC 1.2.4.1). Catalysed by pyruvate dehydrogenase E1 component: aceE (CUL131002_1594).
Step 2: 2-(alpha-Hydroxyethyl)thiamine diphosphate + Enzyme N6-(lipoyl)lysine <=> [Dihydrolipoyllysine-residue acetyltransferase] S-acetyldihydrolipoyllysine + Thiamin diphosphate (R03270, EC 1.2.4.1). Catalysed by pyruvate dehydrogenase E1 component: aceE.
Step 3: [Dihydrolipoyllysine-residue acetyltransferase] S-acetyldihydrolipoyllysine => Acetyl-CoA + Enzyme N6-(dihydrolipoyl)lysine. Acetyl-CoA + Enzyme N6-(dihydrolipoyl)lysine <=> CoA + [Dihydrolipoyllysine-residue acetyltransferase] S-acetyldihydrolipoyllysine (R02569, EC 2.3.1.12). Catalysed by pyruvate dehydrogenase E2 component (dihydrolipoyllysine-residue acetyltransferase): aceF (CUL131002_1548).
Alternative to steps 1-3: Pyruvate => Acetyl-CoA. Pyruvate + CoA + NAD+ <=> Acetyl-CoA + CO2 + NADH + H+ (R00209, EC 1.2.1.104). Catalysed by pyruvate dehydrogenase E1 component: aceE; dihydrolipoyl dehydrogenase: lpd (CUL131002_0283); pyruvate dehydrogenase E2 component (dihydrolipoyllysine-residue acetyltransferase): aceF.
Step 4: Enzyme N6-(dihydrolipoyl)lysine <=> Enzyme N6-(lipoyl)lysine. Enzyme N6-(dihydrolipoyl)lysine + NAD+ <=> Enzyme N6-(lipoyl)lysine + NADH + H+ (R07618, EC 1.8.1.4). Catalysed by dihydrolipoyl dehydrogenase: lpd.

[Reaction sequence 2]
Step 1: Octanoyl-[acp] => [Lipoyl-carrier protein E2]-N6-octanoyl-L-lysine. Octanoyl-[acp] + Lipoyl-carrier protein E2 <=> [Lipoyl-carrier protein E2]-N6-octanoyl-L-lysine + Acyl-carrier protein (R12427, EC 2.3.1.181). Catalysed by lipoyl(octanoyl) transferase: lipB (CUL131002_1553).
Step 2: [Lipoyl-carrier protein E2]-N6-octanoyl-L-lysine => Enzyme N6-(dihydrolipoyl)lysine. [Lipoyl-carrier protein E2]-N6-octanoyl-L-lysine + [Fe-S] cluster scaffold protein carrying a [4Fe-4S]2+ cluster + 2 S-Adenosyl-L-methionine + 2 Reduced [2Fe-2S] ferredoxin + 8 H+ <=> Enzyme N6-(dihydrolipoyl)lysine + [Fe-S] cluster scaffold protein + 2 Hydrogen sulfide + 4 Fe2+ + 2 L-Methionine + 2 5'-Deoxyadenosine + 2 Oxidized [2Fe-2S] ferredoxin (R12423, EC 2.8.1.8). Catalysed by lipoyl synthase: lipA (CUL131002_1554).
Step 3: From the substrate of step 1: Octanoyl-[acp] => [Glycine cleavage system H]-N6-octanoyl-L-lysine. Octanoyl-[acp] + Glycine cleavage system H <=> [Glycine cleavage system H]-N6-octanoyl-L-lysine + Acyl-carrier protein (R12428, EC 2.3.1.181). Catalysed by lipoyl(octanoyl) transferase: lipB.
Step 4: [Glycine cleavage system H]-N6-octanoyl-L-lysine => Dihydrolipoylprotein. [Glycine cleavage system H]-N6-octanoyl-L-lysine + [Fe-S] cluster scaffold protein carrying a [4Fe-4S]2+ cluster + 2 S-Adenosyl-L-methionine + 2 Reduced [2Fe-2S] ferredoxin + 8 H+ <=> Dihydrolipoylprotein + [Fe-S] cluster scaffold protein + 2 Hydrogen sulfide + 4 Fe2+ + 2 L-Methionine + 2 5'-Deoxyadenosine + 2 Oxidized [2Fe-2S] ferredoxin (R12424, EC 2.8.1.8). Catalysed by lipoyl synthase: lipA.

[Reaction sequence 3]
Step 1: Glycine + Lipoylprotein <=> [Protein]-S8-aminomethyldihydrolipoyllysine + CO2 (R03425, EC 1.4.4.2). Catalysed by glycine cleavage system P protein (glycine dehydrogenase): gcvP (CUL131002_1549).
Step 2: [Protein]-S8-aminomethyldihydrolipoyllysine + Tetrahydrofolate <=> Dihydrolipoylprotein + 5,10-Methylenetetrahydrofolate + Ammonia (R04125, EC 2.1.2.10). Catalysed by glycine cleavage system T protein (aminomethyltransferase): gcvT (CUL131002_1550).
Step 3: Dihydrolipoylprotein <=> Lipoylprotein. Dihydrolipoylprotein + NAD+ <=> Lipoylprotein + NADH + H+ (R03815, EC 1.8.1.4). Catalysed by dihydrolipoyl dehydrogenase: lpd.
Step 4: From the substrate of step 2: Glycine + Tetrahydrofolate => Ammonia + 5,10-Methylenetetrahydrofolate. Glycine + Tetrahydrofolate + NAD+ <=> 5,10-Methylenetetrahydrofolate + Ammonia + CO2 + NADH + H+ (R01221, EC 1.4.1.27). Catalysed by glycine cleavage system P protein (glycine dehydrogenase): gcvP; dihydrolipoyl dehydrogenase: lpd; glycine cleavage system T protein (aminomethyltransferase): gcvT; glycine cleavage system H protein: gcvH (CUL131002_1551).

[Further reactions]
2-Oxoglutarate + Thiamin diphosphate => 3-Carboxy-1-hydroxypropyl-ThPP. 2-Oxoglutarate + Thiamin diphosphate <=> 3-Carboxy-1-hydroxypropyl-ThPP + CO2 (R00621, EC 1.2.4.2). Catalysed by multifunctional 2-oxoglutarate metabolism enzyme: odhA (CUL131002_0863c).
3-Carboxy-1-hydroxypropyl-ThPP + Enzyme N6-(lipoyl)lysine <=> [Dihydrolipoyllysine-residue succinyltransferase] S-succinyldihydrolipoyllysine + Thiamin diphosphate (R03316, EC 1.2.4.2). Catalysed by multifunctional 2-oxoglutarate metabolism enzyme: odhA.
[Dihydrolipoyllysine-residue succinyltransferase] S-succinyldihydrolipoyllysine => Succinyl-CoA + Enzyme N6-(dihydrolipoyl)lysine. Succinyl-CoA + Enzyme N6-(dihydrolipoyl)lysine <=> CoA + [Dihydrolipoyllysine-residue succinyltransferase] S-succinyldihydrolipoyllysine (R02570, EC 2.3.1.61). Catalysed by multifunctional 2-oxoglutarate metabolism enzyme: odhA.

This pathway is Lipoic acid metabolism - Corynebacterium ulcerans 131002.
KEGG pathway cuj00785
Class: Metabolism > Metabolism of cofactors and vitamins

[Modules complete in this genome]
Glycine cleavage system (M00621)
Pyruvate oxidation, pyruvate => acetyl-CoA (M00307)
Lipoic acid biosynthesis, plants and bacteria, octanoyl-ACP => dihydrolipoyl-E2/H (M00881)
